One subsystem of AGORA2 Enterococcus faecalis ERV41, a genome-scale metabolic model of Enterococcus faecalis ERV41, version 2.01: 32 reactions and 28 genes.

1. 5-Amino-4-imidazole carboxylate synthase
   5-Aminoimidazole + CO2 <-> 4-Amino-5-imidazolecarboxylic acid + H+  (cytosol)
   Genes: WP_002355939.1

2. alcophosphamide:NAD+ oxidoreductase
   Aldophosphamide + H+ + NADH <-> Alcophosphamide + NAD+  (cytosol)
   Genes: HMPREF1334_RS04140 or HMPREF1334_RS08965 or HMPREF1334_RS09860 or WP_002382342.1 or WP_002359028.1

3. 2-carboxybenzaldehyde dehydrogenase
   H2O + NAD+ + o-Formylbenzoic acid <-> 2 H+ + NADH + Phthalate  (cytosol)
   Genes: WP_002382160.1 or HMPREF1334_RS12825

4. 3-Carboxy-2-hydroxymuconate semialdehyde decarboxylase
   2-Hydroxymuconate semialdehyde + CO2 <-> 3-Carboxy-2-hydroxymuconate semialdehyde + H+  (cytosol)
   Genes: WP_002355939.1

5. cyclic-imide amidohydrolase (decyclicizing)
   H2O + 2,5-Pyrroledione <-> H+ + Maleamate  (cytosol)
   Genes: HMPREF1334_RS18250 or WP_002382662.1

6. Bis(4-chlorophenyl)methane carboxylase
   Bis(4-chlorophenyl)methane + CO2 <-> Bis(4-chlorophenyl)acetate + H+  (cytosol)
   Genes: WP_002355939.1

7. cis-3-Chloro-2-propene-1-ol:NAD+ oxidoreductase
   cis-3-Chloro-2-propene-1-ol + NAD+ <-> cis-3-Chloroallyl aldehyde + H+ + NADH  (cytosol)
   Genes: WP_002382342.1 or HMPREF1334_RS09860 or HMPREF1334_RS08965 or HMPREF1334_RS04140 or WP_002359028.1

8. Cyromazine hydrolase
   Cyclopropylmelamine + H2O + H+ <-> N-Cyclopropylammeline + Ammonium  (cytosol)
   Genes: HMPREF1334_RS13900

9. N-Cyclopropylammeline Hydrolase
   N-Cyclopropylammeline + H2O + H+ <-> N-Cyclopropylammelide + Ammonium  (cytosol)
   Genes: HMPREF1334_RS13900

10. N-Cyclopropylammelide Hydrolase
   N-Cyclopropylammelide + H2O + H+ <-> Cyanuric acid + Cyclopropylamine  (cytosol)
   Genes: HMPREF1334_RS13900

11. Cephalosporin-C acetylhdrolase
   Cephalosporin C + H2O <-> Acetate + Deacetylcephalosporin C + H+  (cytosol)
   Genes: WP_002383919.1

12. Dichloromethane chloride-lyase (chloride-hydrolysing)
   Dichloromethane + H2O <-> 2 Hydrochloric Acid + formaldehyde  (cytosol)
   Genes: HMPREF1334_RS16685 or WP_002382554.1

13. formaldehyde:NAD+ oxidoreductase (mycothiol-formylating)
   formaldehyde + Mycothiol + NAD+ <-> H+ + NADH + S-Formylmycothiol  (cytosol)
   Genes: HMPREF1334_RS12825 or WP_002382160.1

14. 5-deoxy-5-fluorocytidine aminohydrolase
   5-Deoxy-5-fluorocytidine + H2O + H+ <-> 5-Deoxy-5-fluorouridine + Ammonium  (cytosol)
   Genes: HMPREF1334_RS04370

15. N-Formimino-L-aspartate hydroxylase
   N-Formimino-L-aspartate <-> H2O + Imidazolone acetate  (cytosol)
   Genes: HMPREF1334_RS07365 or HMPREF1334_RS15535

16. N-Formimino-L-aspartate iminohydrolase
   H2O + N-Formimino-L-aspartate <-> N-Formyl-L-aspartate + Ammonium  (cytosol)
   Genes: HMPREF1334_RS07425

17. 5-fluorouridine monophosphate:diphosphate phospho-alpha-D-ribosyl-transferase
   5-Fluorouracil + H+ + 5-Phospho-alpha-D-ribose 1-diphosphate <-> 5-Fluorouridine monophosphate + Diphosphate  (cytosol)
   Genes: HMPREF1334_RS09165 or WP_002382407.1

18. 2-Hydroxy-cyclohexan-1-one amidohydrolase
   epsilon-Caprolactam + H2O <-> 6-Aminohexanoate  (cytosol)
   Genes: HMPREF1334_RS07365 or HMPREF1334_RS15535

19. 2-Hydroxyisophthalate Decarboxylase
   H+ + 2-Hydroxy-1,3-benzenedicarboxylic acid <-> CO2 + Salicylic acid, o-Hydroxybenzoic acid  (cytosol)
   Genes: WP_002355939.1

20. Trichloroethanol:NAD+ Oxidoreductase, EC 1.1.1.1
   Chloral Hydrate + H+ + NADH -> Trichloroethanol + H2O + NAD+  (cytosol)
   Genes: HMPREF1334_RS08965 or HMPREF1334_RS04140 or WP_002382342.1 or HMPREF1334_RS09860 or WP_002359028.1

21. 4-Hydroxymethylsalicylaldehyde: NAD+ Oxidoreductase
   2-Hydroxy-4-hydroxymethyl-benzaldehyde + H2O + NAD+ <-> 4-Hydroxymethylsalicylate + 2 H+ + NADH  (cytosol)
   Genes: WP_002382160.1 or HMPREF1334_RS12825

22. 1-Hydroxy-2-naphthaldehyde: NAD+ Oxidoreductase
   1-Hydroxy-2-naphthaldehyde + H2O + NAD+ <-> 1-Hydroxy-2-naphthoate + 2 H+ + NADH  (cytosol)
   Genes: HMPREF1334_RS12825 or WP_002382160.1

23. 4-hydroxy-5-phenyltetrahydro-1,3-oxazin-2-one:NAD+ oxidoreductase
   4-Hydroxy-5-phenyltetrahydro-1,3-oxazin-2-one + NAD+ <-> 5-Phenyl-1,3-oxazinane-2,4-dione + H+ + NADH  (cytosol)
   Genes: HMPREF1334_RS09860 or WP_002382342.1 or HMPREF1334_RS04140 or HMPREF1334_RS08965 or WP_002359028.1

24. ATP:5-methyldeoxycytidine-5-phosphate phosphotransferase
   ATP + Deoxy-5-methylcytidylate <-> 5-Methyldeoxycytidine diphosphate + ADP  (cytosol)
   Genes: WP_002356761.1

25. 3-Methylsalicylaldehyde: NAD+ Oxidoreductase
   H2O + 2-Hydroxy-3-methylbenzaldehyde + NAD+ <-> 3-Methylsalicylate + 2 H+ + NADH  (cytosol)
   Genes: HMPREF1334_RS12825 or WP_002382160.1

26. 1-Naphthaldehyde: NAD+ Oxidoreductase
   1-Naphthaldehyde + H2O + NAD+ <-> alpha-Naphthoic acid + 2 H+ + NADH  (cytosol)
   Genes: HMPREF1334_RS12825 or WP_002382160.1

27. 2-Naphthaldehyde: NAD+ Oxidoreductase
   2-Naphthaldehyde + H2O + NAD+ <-> beta-Naphthoic acid + 2 H+ + NADH  (cytosol)
   Genes: WP_002382160.1 or HMPREF1334_RS12825

28. 2-phenyl-1,3-propanediol monocarbamate:NAD+ oxidoreductase
   2-Phenyl-1,3-propanediol monocarbamate + NAD+ <-> 3-Carbamoyl-2-phenylpropionaldehyde + H+ + NADH  (cytosol)
   Genes: WP_002359028.1 or WP_002382342.1 or HMPREF1334_RS09860 or HMPREF1334_RS08965 or HMPREF1334_RS04140

29. ATP:streptomycin 6-phosphotransferase
   ATP + Streptomycin <-> ADP + Streptomycin 6-phosphate  (cytosol)
   Genes: WP_002355594.1 or HMPREF1334_RS05435

30. trans-3-Chloro-2-propene-1-ol:NAD+ oxidoreductase
   NAD+ + trans-3-Chloro-2-propene-1-ol <-> H+ + NADH + trans-3-Chloroallyl aldehyde  (cytosol)
   Genes: WP_002359028.1 or HMPREF1334_RS04140 or HMPREF1334_RS08965 or HMPREF1334_RS09860 or WP_002382342.1

31. 6-thioinosine 5-monophosphate:NAD+ oxidoreductase
   6-Thioinosine 5-monophosphate + H2O + NAD+ <-> 6-Thioxanthine 5-monophosphate + H+ + NADH  (cytosol)
   Genes: WP_002355966.1

32. ATP:viomycin O-phosphotransferase
   ATP + Viomycin <-> ADP + H+ + O-Phosphoviomycin  (cytosol)
   Genes: HMPREF1334_RS13725 or WP_002383001.1 or WP_002356498.1 or WP_002383476.1

Subsystem: Xenobiotics metabolism